Glycerophospholipid metabolism in Clostridium difficile R20291 (part 1 of 2)
Subsystem of AGORA2 Clostridium difficile R20291, a genome-scale metabolic model of Clostridium difficile R20291, version 2.01. It holds 165 reactions and 20 genes.

reaction | equation | compartment | EC | gene rule | PMID
13PPDHr: 1,3-propanediol dehydrogenase, reversible | 3-Hydroxypropanal + H+ + NADH <-> Propane-1,3-diol + NAD+ | cytosol | 1.1.1.202 | 645463.20.peg.299 | -
AIHPDCOATA: 14-methyl-hexa-decanoyl-ACP[acyl-carrier-protein] transferase | 14-methyl-hexa-decanoyl-ACP + CoA <-> acyl carrier protein + fa12coa,Anteiso-C17:0 CoA Anteisoheptadecanoyl-CoA | cytosol | 2.3.1.180 | 645463.20.peg.1095 | -
2MBCOATA: 2-methylbutanoyl-CoA[acyl-carrier-protein] transferase | 2-methylbutanoyl-CoA(4-) + acyl carrier protein <-> 2-methylbutanoyl-ACP,2-methylbutyryl-ACP + CoA | cytosol | 2.3.1.180 | 645463.20.peg.1095 | -
AIPDCOATA: 12-methyl-tetra-decanoyl-ACP[acyl-carrier-protein] transferase | 12-methyl-tetra-decanoyl-ACP + CoA <-> acyl carrier protein + fa4coa,Anteiso-C15:0 CoA Anteisopentadecanoyl-CoA | cytosol | 2.3.1.180 | 645463.20.peg.1095 | -
IBCOATA: 2-methylpropionyl-CoA[acyl-carrier-protein] transferase | acyl carrier protein + isobutyryl-CoA(4-) <-> 2-methylpropionyl-ACP,isobutyryl-ACP + CoA | cytosol | 2.3.1.180 | 645463.20.peg.1095 | -
IHDCOATA: 14-methyl-pentadecanoyl-ACP[acyl-carrier-protein] transferase | 14-methyl-pentadecanoyl-ACP + CoA <-> acyl carrier protein + fa6coa,Iso-C16:0 CoA Isohexadecanoyl-CoA | cytosol | 2.3.1.180 | 645463.20.peg.1095 | -
IHPDCOATA: 15-methyl-hexa-decanoyl-ACP[acyl-carrier-protein] transferase | 15-methyl-hexa-decanoyl-ACP + CoA <-> acyl carrier protein + fa11coa, Iso-C17:0 CoA Isoheptadecanoyl-CoA | cytosol | 2.3.1.180 | 645463.20.peg.1095 | -
IPDCOATA: 13-methyl-tetra-decanoyl-ACP[acyl-carrier-protein] transferase | 13-methyl-tetra-decanoyl-ACP + CoA <-> acyl carrier protein + fa3coa,Iso-C15:0 CoA Isopentadecanoyl-CoA | cytosol | 2.3.1.180 | 645463.20.peg.1095 | -
ITDCOATA: 12-methyl-tridecanoyl-ACP[acyl-carrier-protein] transferase | 12-methyl-tridecanoyl-ACP + CoA <-> acyl carrier protein + fa1coa,Iso-C14:0 CoA Isotetradecanoyl-CoA | cytosol | 2.3.1.180 | 645463.20.peg.1095 | -
IVCOATA: 3-methylbutanoyl-CoA[acyl-carrier-protein] transferase | acyl carrier protein + Isovaleryl-CoA <-> 3-methylbutanoyl-ACP,isovaleryl-ACP + CoA | cytosol | 2.3.1.180 | 645463.20.peg.1095 | -
PMTCOATA: hexadecanoyl-ACP[acyl-carrier-protein] transferase | CoA + Palmitoyl-ACP (n-C16:0ACP) <-> acyl carrier protein + Palmitoyl-CoA (n-C16:0CoA) | cytosol | 2.3.1.180 | 645463.20.peg.1095 | -
STCOATA: stearyl-ACP[acyl-carrier-protein] transferase | CoA + Octadecanoyl-ACP (n-C18:0ACP) <-> acyl carrier protein + Stearoyl-CoA (n-C18:0CoA) | cytosol | 2.3.1.180 | 645463.20.peg.1095 | -
TDCOATA: tetradecanoyl-ACP[acyl-carrier-protein] transferase | CoA + Myristoyl-ACP (n-C14:0ACP) <-> acyl carrier protein + Tetradecanoyl-CoA (n-C14:0CoA) | cytosol | 2.3.1.180 | 645463.20.peg.1095 | -
ACOAAGPAT140: myristoyl-1-acylglycerol-3-phosphate O-acyltransferase | 1-tetradecanoyl-sn-glycerol 3-phosphate + Tetradecanoyl-CoA (n-C14:0CoA) -> CoA + 1,2-ditetradecanoyl-sn-glycerol 3-phosphate | cytosol | 2.3.1.51 | 645463.20.peg.1747 or 645463.20.peg.1851 | -
DASYN140: CDP-diacylglycerol synthetase (n-C14:0) | CTP + H+ + 1,2-ditetradecanoyl-sn-glycerol 3-phosphate -> CDP-1,2-ditetradecanoylglycerol + Diphosphate | cytosol | 2.7.7.41 | 645463.20.peg.2212 | -
PGSA140: Phosphatidylglycerol synthase (n-C14:0) | CDP-1,2-ditetradecanoylglycerol + Glycerol 3-phosphate -> CMP + H+ + Phosphatidylglycerophosphate (ditetradecanoyl, n-C14:0) | cytosol | 2.7.8.5 | 645463.20.peg.1252 | -
PGPP140: phosphatidylglycerol phosphate phosphatase (n-C14:0) | H2O + Phosphatidylglycerophosphate (ditetradecanoyl, n-C14:0) -> Phosphatidylglycerol (ditetradecanoyl, n-C14:0) + phosphate | cytosol | 3.1.3.27 | 645463.20.peg.2773 | -
CLPNS140: myristoyl-cardiolipin synthase | 2 Phosphatidylglycerol (ditetradecanoyl, n-C14:0) <-> cardiolipin (tetratetradecanoyl, n-C14:0) + Glycerol | cytosol | 2.7.8.- | 645463.20.peg.3472 or 645463.20.peg.210 | -
CLPNS160: palmitoyl-cardiolipin synthase | 2 Phosphatidylglycerol (dihexadecanoyl, n-C16:0) <-> cardiolipin (tetrahexadecanoyl, n-C16:0) + Glycerol | cytosol | 2.7.8.- | 645463.20.peg.3472 or 645463.20.peg.210 | -
CLPNS180: stearoyl-cardiolipin synthase | 2 Phosphatidylglycerol (dioctadecanoyl, n-C18:0) <-> cardiolipin (tetraoctadecanoyl, n-C18:0) + Glycerol | cytosol | 2.7.8.- | 645463.20.peg.3472 or 645463.20.peg.210 | -
CLPNSAI15: anteisopentadecanoyl-cardiolipin synthase | 2 Phosphatidylglycerol (12-methyl-tetradecanoyl, anteiso-C15) <-> cardiolipin (12-methyl-tetradecanoyl, anteiso-C15) + Glycerol | cytosol | 2.7.8.- | 645463.20.peg.3472 or 645463.20.peg.210 | -
CLPNSAI17: anteisoheptadecanoyl-cardiolipin synthase | 2 Phosphatidylglycerol (14-methyl-hexadecanoyl, anteiso-C17) <-> cardiolipin (14-methyl-hexadecanoyl, anteiso-C17) + Glycerol | cytosol | 2.7.8.- | 645463.20.peg.3472 or 645463.20.peg.210 | -
CLPNSI14: isotetradecanoyl-cardiolipin synthase | 2 Phosphatidylglycerol (12-methyltridecanoyl, iso-C14) <-> cardiolipin (12-methyl-tridecanoyl, iso-C14) + Glycerol | cytosol | 2.7.8.- | 645463.20.peg.3472 or 645463.20.peg.210 | -
CLPNSI15: isopentadecanoyl-cardiolipin synthase | 2 Phosphatidylglycerol (13-methyltetradecanoyl, iso-C15) <-> cardiolipin (13-methyl-tetradecanoyl, iso-C15) + Glycerol | cytosol | 2.7.8.- | 645463.20.peg.3472 or 645463.20.peg.210 | -
CLPNSI16: isohexadecanoyl-cardiolipin synthase | 2 Phosphatidylglycerol (14-methylpentadecanoyl, iso-C16) <-> cardiolipin (14-methyl-pentadecanoyl, iso-C16) + Glycerol | cytosol | 2.7.8.- | 645463.20.peg.3472 or 645463.20.peg.210 | -
CLPNSI17: isoheptadecanoyl-cardiolipin synthase | 2 Phosphatidylglycerol (15-methyl-hexadecanoyl, iso-C17) <-> cardiolipin (15-methyl-hexadecanoyl, iso-C17) + Glycerol | cytosol | 2.7.8.- | 645463.20.peg.3472 or 645463.20.peg.210 | -
GLYK: Glycerol Kinase | ATP + Glycerol -> ADP + Glycerol 3-phosphate + H+ | cytosol | 2.7.1.30 | 645463.20.peg.1312 or 645463.20.peg.734 | -
G3PAT120: glycerol-3-phosphate acyltransferase (C12:0) | Dodecanoyl-ACP (n-C12:0ACP) + Glycerol 3-phosphate -> 1-acyl-sn-glycerol 3-phosphate(2-) + acyl carrier protein | cytosol | 2.3.1.15 | 645463.20.peg.2714 and 645463.20.peg.1092 | -
AGPAT120: 1-tetradecanoyl-sn-glycerol 3-phosphate O-acyltransferase (n-C12:0) | 1-acyl-sn-glycerol 3-phosphate(2-) + Dodecanoyl-ACP (n-C12:0ACP) -> acyl carrier protein + 1,2-didodecanoyl-sn-glycerol 3-phosphate | cytosol | 2.3.1.51 | 645463.20.peg.1747 or 645463.20.peg.1851 | -
DASYN120: CDP-diacylglycerol synthetase (n-C12:0) | CTP + H+ + 1,2-didodecanoyl-sn-glycerol 3-phosphate -> CDP-1,2-didodecanoylglycerol + Diphosphate | cytosol | 2.7.7.41 | 645463.20.peg.2212 | -
PGSA120: Phosphatidylglycerol synthase (n-C12:0) | CDP-1,2-didodecanoylglycerol + Glycerol 3-phosphate -> CMP + H+ + Phosphatidylglycerophosphate (didodecanoyl, n-C12:0) | cytosol | 2.7.8.5 | 645463.20.peg.1252 | -
PGPP120: phosphatidylglycerol phosphate phosphatase (n-C14:0) | H2O + Phosphatidylglycerophosphate (didodecanoyl, n-C12:0) -> Phosphatidylglycerol (didodecanoyl, n-C12:0) + phosphate | cytosol | 3.1.3.27 | 645463.20.peg.2773 | -
LPLIPAL1A120: Lysophospholipase L1 (2-acylglycerophosphotidate, n-C12:0) | 1-acyl-sn-glycerol 3-phosphate(2-) + H2O -> laurate + Glycerol 3-phosphate + H+ | cytosol | 3.1.1.5 | 645463.20.peg.1583 or 645463.20.peg.1586 | -
G3PAT140: glycerol-3-phosphate acyltransferase (C14:0) | Glycerol 3-phosphate + Myristoyl-ACP (n-C14:0ACP) -> 1-tetradecanoyl-sn-glycerol 3-phosphate + acyl carrier protein | cytosol | 2.3.1.15 | 645463.20.peg.2714 and 645463.20.peg.1092 | -
AGPAT140: 1-tetradecanoyl-sn-glycerol 3-phosphate O-acyltransferase (n-C14:0) | 1-tetradecanoyl-sn-glycerol 3-phosphate + Myristoyl-ACP (n-C14:0ACP) -> acyl carrier protein + 1,2-ditetradecanoyl-sn-glycerol 3-phosphate | cytosol | 2.3.1.51 | 645463.20.peg.1747 or 645463.20.peg.1851 | -
LPLIPAL1A140: Lysophospholipase L1 (2-acylglycerophosphotidate, n-C14:0) | 1-tetradecanoyl-sn-glycerol 3-phosphate + H2O -> Glycerol 3-phosphate + H+ + tetradecanoate (n-C14:0) | cytosol | 3.1.1.5 | 645463.20.peg.1583 or 645463.20.peg.1586 | -
G3PAT141: glycerol-3-phosphate acyltransferase (C14:1) | Glycerol 3-phosphate + cis-tetradec-7-enoyl-[acyl-carrier protein] (n-C14:1) -> 1-tetradec-7-enoyl-sn-glycerol 3-phosphate + acyl carrier protein | cytosol | 2.3.1.15 | 645463.20.peg.2714 and 645463.20.peg.1092 | -
AGPAT141: 1-tetradec-7-enoyl-sn-glycerol 3-phosphate O-acyltransferase (n-C14:1) | 1-tetradec-7-enoyl-sn-glycerol 3-phosphate + cis-tetradec-7-enoyl-[acyl-carrier protein] (n-C14:1) -> acyl carrier protein + 1,2-ditetradec-7-enoyl-sn-glycerol 3-phosphate | cytosol | 2.3.1.51 | 645463.20.peg.1747 or 645463.20.peg.1851 | -
DASYN141: CDP-diacylglycerol synthetase (n-C14:1) | CTP + H+ + 1,2-ditetradec-7-enoyl-sn-glycerol 3-phosphate -> CDP-1,2-ditetradec-7-enoylglycerol + Diphosphate | cytosol | 2.7.7.41 | 645463.20.peg.2212 | -
PGSA141: Phosphatidylglycerol synthase (n-C14:1) | CDP-1,2-ditetradec-7-enoylglycerol + Glycerol 3-phosphate -> CMP + H+ + Phosphatidylglycerophosphate (ditetradec-7-enoyl, n-C14:1) | cytosol | 2.7.8.5 | 645463.20.peg.1252 | -
PGPP141: phosphatidylglycerol phosphate phosphatase (n-C14:1) | H2O + Phosphatidylglycerophosphate (ditetradec-7-enoyl, n-C14:1) -> Phosphatidylglycerol (ditetradec-7-enoyl, n-C14:1) + phosphate | cytosol | 3.1.3.27 | 645463.20.peg.2773 | -
LPLIPAL1A141: Lysophospholipase L1 (2-acylglycerophosphotidate, n-C14:1) | 1-tetradec-7-enoyl-sn-glycerol 3-phosphate + H2O -> Glycerol 3-phosphate + H+ + tetradecenoate (n-C14:1) | cytosol | 3.1.1.5 | 645463.20.peg.1583 or 645463.20.peg.1586 | -
G3PAT160: glycerol-3-phosphate acyltransferase (C16:0) | Glycerol 3-phosphate + Palmitoyl-ACP (n-C16:0ACP) -> 1-hexadecanoyl-sn-glycerol 3-phosphate + acyl carrier protein | cytosol | 2.3.1.15 | 645463.20.peg.2714 and 645463.20.peg.1092 | -
ACOAAGPAT160: palmitoyl-1-acylglycerol-3-phosphate O-acyltransferase | 1-hexadecanoyl-sn-glycerol 3-phosphate + Palmitoyl-CoA (n-C16:0CoA) -> CoA + 1,2-dihexadecanoyl-sn-glycerol 3-phosphate | cytosol | 2.3.1.51 | 645463.20.peg.1747 or 645463.20.peg.1851 | -
DASYN160: CDP-diacylglycerol synthetase (n-C16:0) | CTP + H+ + 1,2-dihexadecanoyl-sn-glycerol 3-phosphate -> CDP-1,2-dihexadecanoylglycerol + Diphosphate | cytosol | 2.7.7.41 | 645463.20.peg.2212 | -
PGSA160: Phosphatidylglycerol synthase (n-C16:0) | CDP-1,2-dihexadecanoylglycerol + Glycerol 3-phosphate -> CMP + H+ + Phosphatidylglycerophosphate (dihexadecanoyl, n-C16:0) | cytosol | 2.7.8.5 | 645463.20.peg.1252 | -
PGPP160: phosphatidylglycerol phosphate phosphatase (n-C16:0) | H2O + Phosphatidylglycerophosphate (dihexadecanoyl, n-C16:0) -> Phosphatidylglycerol (dihexadecanoyl, n-C16:0) + phosphate | cytosol | 3.1.3.27 | 645463.20.peg.2773 | -
AGPAT160: 1-hexadecanoyl-sn-glycerol 3-phosphate O-acyltransferase (n-C16:0) | 1-hexadecanoyl-sn-glycerol 3-phosphate + Palmitoyl-ACP (n-C16:0ACP) -> acyl carrier protein + 1,2-dihexadecanoyl-sn-glycerol 3-phosphate | cytosol | 2.3.1.51 | 645463.20.peg.1747 or 645463.20.peg.1851 | -
LPLIPAL1A160: Lysophospholipase L1 (2-acylglycerophosphotidate, n-C16:0) | 1-hexadecanoyl-sn-glycerol 3-phosphate + H2O -> Glycerol 3-phosphate + H+ + Hexadecanoate (n-C16:0) | cytosol | 3.1.1.5 | 645463.20.peg.1583 or 645463.20.peg.1586 | -
G3PAT161: glycerol-3-phosphate acyltransferase (C16:1) | Glycerol 3-phosphate + cis-hexadec-9-enoyl-[acyl-carrier protein] (n-C16:1) -> 1-hexadec-9-enoyl-sn-glycerol 3-phosphate + acyl carrier protein | cytosol | 2.3.1.15 | 645463.20.peg.2714 and 645463.20.peg.1092 | -
AGPAT161: 1-hexadec-7-enoyl-sn-glycerol 3-phosphate O-acyltransferase (n-C16:1) | 1-hexadec-9-enoyl-sn-glycerol 3-phosphate + cis-hexadec-9-enoyl-[acyl-carrier protein] (n-C16:1) -> acyl carrier protein + 1,2-dihexadec-9-enoyl-sn-glycerol 3-phosphate | cytosol | 2.3.1.51 | 645463.20.peg.1747 or 645463.20.peg.1851 | -
DASYN161: CDP-diacylglycerol synthetase (n-C16:1) | CTP + H+ + 1,2-dihexadec-9-enoyl-sn-glycerol 3-phosphate -> CDP-1,2-dihexadec-9-enoylglycerol + Diphosphate | cytosol | 2.7.7.41 | 645463.20.peg.2212 | -
PGSA161: Phosphatidylglycerol synthase (n-C16:1) | CDP-1,2-dihexadec-9-enoylglycerol + Glycerol 3-phosphate -> CMP + H+ + Phosphatidylglycerophosphate (dihexadec-9-enoyl, n-C16:1) | cytosol | 2.7.8.5 | 645463.20.peg.1252 | -
PGPP161: phosphatidylglycerol phosphate phosphatase (n-C16:1) | H2O + Phosphatidylglycerophosphate (dihexadec-9-enoyl, n-C16:1) -> Phosphatidylglycerol (dihexadec-9-enoyl, n-C16:1) + phosphate | cytosol | 3.1.3.27 | 645463.20.peg.2773 | -
LPLIPAL1A161: Lysophospholipase L1 (2-acylglycerophosphotidate, n-C16:1) | 1-hexadec-9-enoyl-sn-glycerol 3-phosphate + H2O -> Glycerol 3-phosphate + H+ + Hexadecenoate (n-C16:1) | cytosol | 3.1.1.5 | 645463.20.peg.1583 or 645463.20.peg.1586 | -
G3PAT180: glycerol-3-phosphate acyltransferase (C18:0) | Glycerol 3-phosphate + Octadecanoyl-ACP (n-C18:0ACP) -> 1-octadecanoyl-sn-glycerol 3-phosphate + acyl carrier protein | cytosol | 2.3.1.15 | 645463.20.peg.2714 and 645463.20.peg.1092 | -
ACOAAGPAT180: stearoyl-1-acylglycerol-3-phosphate O-acyltransferase | 1-octadecanoyl-sn-glycerol 3-phosphate + Stearoyl-CoA (n-C18:0CoA) -> CoA + 1,2-dioctadecanoyl-sn-glycerol 3-phosphate | cytosol | 2.3.1.51 | 645463.20.peg.1747 or 645463.20.peg.1851 | -
DASYN180: CDP-diacylglycerol synthetase (n-C18:0) | CTP + H+ + 1,2-dioctadecanoyl-sn-glycerol 3-phosphate -> CDP-1,2-dioctadecanoylglycerol + Diphosphate | cytosol | 2.7.7.41 | 645463.20.peg.2212 | -
PGSA180: Phosphatidylglycerol synthase (n-C18:0) | CDP-1,2-dioctadecanoylglycerol + Glycerol 3-phosphate -> CMP + H+ + Phosphatidylglycerophosphate (dioctadecanoyl, n-C18:0) | cytosol | 2.7.8.5 | 645463.20.peg.1252 | -
PGPP180: phosphatidylglycerol phosphate phosphatase (n-C18:0) | H2O + Phosphatidylglycerophosphate (dioctadecanoyl, n-C18:0) -> Phosphatidylglycerol (dioctadecanoyl, n-C18:0) + phosphate | cytosol | 3.1.3.27 | 645463.20.peg.2773 | -
PSSA180: Phosphatidylserine syntase (n-C18:0) | CDP-1,2-dioctadecanoylglycerol + L-serine -> CMP + H+ + phosphatidylserine (dioctadecanoyl, n-C18:0) | cytosol | 2.7.8.8 | - | -
PSD180: Phosphatidylserine decarboxylase (n-C18:0) | H+ + phosphatidylserine (dioctadecanoyl, n-C18:0) -> CO2 + phosphatidylethanolamine (dioctadecanoyl, n-C18:0) | cytosol | 4.1.1.65 | - | -
PAPA180: Phosphatidate phosphatase (n-C18:0) | H2O + 1,2-dioctadecanoyl-sn-glycerol 3-phosphate -> 1,2-Diacyl-sn-glycerol (dioctadecanoyl, n-C18:0) + phosphate | cytosol | 3.1.3.4 | - | -
DAGK180: diacylglycerol kinase (n-C18:0) | 1,2-Diacyl-sn-glycerol (dioctadecanoyl, n-C18:0) + ATP -> ADP + H+ + 1,2-dioctadecanoyl-sn-glycerol 3-phosphate | cytosol | 2.7.1.107 | 645463.20.peg.2519 | -
AGPAT180: 1-octadecanoyl-sn-glycerol 3-phosphate O-acyltransferase (n-C18:0) | 1-octadecanoyl-sn-glycerol 3-phosphate + Octadecanoyl-ACP (n-C18:0ACP) -> acyl carrier protein + 1,2-dioctadecanoyl-sn-glycerol 3-phosphate | cytosol | 2.3.1.51 | 645463.20.peg.1747 or 645463.20.peg.1851 | -
LPLIPAL1A180: Lysophospholipase L1 (2-acylglycerophosphotidate, n-C18:0) | 1-octadecanoyl-sn-glycerol 3-phosphate + H2O -> Glycerol 3-phosphate + H+ + octadecanoate (n-C18:0) | cytosol | 3.1.1.5 | 645463.20.peg.1583 or 645463.20.peg.1586 | -
G3PAT181: glycerol-3-phosphate acyltransferase (C18:1) | Glycerol 3-phosphate + cis-octadec-11-enoyl-[acyl-carrier protein] (n-C18:1) -> 1-octadec-11-enoyl-sn-glycerol 3-phosphate + acyl carrier protein | cytosol | 2.3.1.15 | 645463.20.peg.2714 and 645463.20.peg.1092 | -
AGPAT181: 1-octadec-7-enoyl-sn-glycerol 3-phosphate O-acyltransferase (n-C18:1) | 1-octadec-11-enoyl-sn-glycerol 3-phosphate + cis-octadec-11-enoyl-[acyl-carrier protein] (n-C18:1) -> acyl carrier protein + 1,2-dioctadec-11-enoyl-sn-glycerol 3-phosphate | cytosol | 2.3.1.51 | 645463.20.peg.1747 or 645463.20.peg.1851 | -
DASYN181: CDP-diacylglycerol synthetase (n-C18:1) | CTP + H+ + 1,2-dioctadec-11-enoyl-sn-glycerol 3-phosphate -> CDP-1,2-dioctadec-11-enoylglycerol + Diphosphate | cytosol | 2.7.7.41 | 645463.20.peg.2212 | -
PGSA181: Phosphatidylglycerol synthase (n-C18:1) | CDP-1,2-dioctadec-11-enoylglycerol + Glycerol 3-phosphate -> CMP + H+ + Phosphatidylglycerophosphate (dioctadec-11-enoyl, n-C18:1) | cytosol | 2.7.8.5 | 645463.20.peg.1252 | -
PGPP181: phosphatidylglycerol phosphate phosphatase (n-C18:1) | H2O + Phosphatidylglycerophosphate (dioctadec-11-enoyl, n-C18:1) -> Phosphatidylglycerol (dioctadec-11-enoyl, n-C18:1) + phosphate | cytosol | 3.1.3.27 | 645463.20.peg.2773 | -
LPLIPAL1A181: Lysophospholipase L1 (2-acylglycerophosphotidate, n-C18:1) | 1-octadec-11-enoyl-sn-glycerol 3-phosphate + H2O -> Glycerol 3-phosphate + H+ + octadecenoate (n-C18:1) | cytosol | 3.1.1.5 | 645463.20.peg.1583 or 645463.20.peg.1586 | -
G3PATAI15: anteisopentadecanoyl-glycerol-3-phosphate O-acyltransferase | fa4coa,Anteiso-C15:0 CoA Anteisopentadecanoyl-CoA + Glycerol 3-phosphate + H+ -> 1-anteisopentadecanoyl-sn-glycerol 3-phosphate (12-methyl-tetradecanoyl, anteiso-C15) + CoA | cytosol | 2.3.1.15 | 645463.20.peg.2714 and 645463.20.peg.1092 | -
ACOAAGPATAI15: anteisopentadecanoyl-1-acylglycerol-3-phosphate O-acyltransferase | 1-anteisopentadecanoyl-sn-glycerol 3-phosphate (12-methyl-tetradecanoyl, anteiso-C15) + fa4coa,Anteiso-C15:0 CoA Anteisopentadecanoyl-CoA -> CoA + H+ + 1,2-dianteisopentadecanoyl-sn-glycerol 3-phosphate (12-methyl-tetradecanoyl, anteiso-C15) | cytosol | 2.3.1.51 | 645463.20.peg.1747 or 645463.20.peg.1851 | -
DASYNAI15: anteisopentadecanoyl-phosphatidate cytidylyltransferase | CTP + H+ + 1,2-dianteisopentadecanoyl-sn-glycerol 3-phosphate (12-methyl-tetradecanoyl, anteiso-C15) -> CDP-1,2-dianteisopentadecanoylglycerol (12-methyl-tetradecanoyl, anteiso-C15) + Diphosphate | cytosol | 2.7.7.41 | 645463.20.peg.2212 | -
PGSAAI15: anteisopentadecanoyl-CDPdiacylglycerolsn-glycerol-3-phosphate 3-phosphatidyltransferase | CDP-1,2-dianteisopentadecanoylglycerol (12-methyl-tetradecanoyl, anteiso-C15) + Glycerol 3-phosphate -> CMP + H+ + Phosphatidylglycerophosphate (12-methyl-tetradecanoyl, anteiso-C15) | cytosol | 2.7.8.5 | 645463.20.peg.1252 | -
PGPPAI15: anteisopentadecanoyl-Phosphatidylglycerophosphate phosphohydrolase | H2O + Phosphatidylglycerophosphate (12-methyl-tetradecanoyl, anteiso-C15) -> Phosphatidylglycerol (12-methyl-tetradecanoyl, anteiso-C15) + phosphate | cytosol | 3.1.3.27 | 645463.20.peg.2773 | -
G3PATAI17: anteisoheptadecanoyl-glycerol-3-phosphate O-acyltransferase | fa12coa,Anteiso-C17:0 CoA Anteisoheptadecanoyl-CoA + Glycerol 3-phosphate -> 1-anteisoheptadecanoyl-sn-glycerol 3-phosphate (14-methyl-hexadecanoyl, anteiso-C17) + CoA | cytosol | 2.3.1.15 | 645463.20.peg.2714 and 645463.20.peg.1092 | -
ACOAAGPATAI17: anteisoheptadecanoyl-1-acylglycerol-3-phosphate O-acyltransferase | 1-anteisoheptadecanoyl-sn-glycerol 3-phosphate (14-methyl-hexadecanoyl, anteiso-C17) + fa12coa,Anteiso-C17:0 CoA Anteisoheptadecanoyl-CoA -> CoA + 1,2-dianteisoheptadecanoyl-sn-glycerol 3-phosphate (14-methyl-hexadecanoyl, anteiso-C17) | cytosol | 2.3.1.51 | 645463.20.peg.1747 or 645463.20.peg.1851 | -
DASYNAI17: anteisoheptadecanoyl-phosphatidate cytidylyltransferase | CTP + H+ + 1,2-dianteisoheptadecanoyl-sn-glycerol 3-phosphate (14-methyl-hexadecanoyl, anteiso-C17) -> CDP-1,2-dianteisoheptadecanoylglycerol (14-methyl-hexadecanoyl, anteiso-C17) + Diphosphate | cytosol | 2.7.7.41 | 645463.20.peg.2212 | -
PGSAAI17: anteisoheptadecanoyl-CDPdiacylglycerolsn-glycerol-3-phosphate 3-phosphatidyltransferase | CDP-1,2-dianteisoheptadecanoylglycerol (14-methyl-hexadecanoyl, anteiso-C17) + Glycerol 3-phosphate -> CMP + H+ + Phosphatidylglycerophosphate (14-methyl-hexadecanoyl, anteiso-C17) | cytosol | 2.7.8.5 | 645463.20.peg.1252 | -
PGPPAI17: anteisoheptadecanoyl-Phosphatidylglycerophosphate phosphohydrolase | H2O + Phosphatidylglycerophosphate (14-methyl-hexadecanoyl, anteiso-C17) -> Phosphatidylglycerol (14-methyl-hexadecanoyl, anteiso-C17) + phosphate | cytosol | 3.1.3.27 | 645463.20.peg.2773 | -
PSSAAI17: anteisoheptadecanoyl-CDPdiacylglycerol-serine O-phosphatidyltransferase | CDP-1,2-dianteisoheptadecanoylglycerol (14-methyl-hexadecanoyl, anteiso-C17) + L-serine -> CMP + H+ + Phosphatidylserine (14-methyl-hexadecanoyl, anteiso-C17) | cytosol | 2.7.8.8 | - | -
PSDAI17: anteisoheptadecanoyl-phosphatidylserine decarboxylase | H+ + Phosphatidylserine (14-methyl-hexadecanoyl, anteiso-C17) -> CO2 + Phosphatidylethanolamine (14-methyl-hexadecanoyl, anteiso-C17) | cytosol | 4.1.1.65 | - | -
PAAI17P: anteisoheptadecanoyl-phosphatidic acid phosphatase | H2O + 1,2-dianteisoheptadecanoyl-sn-glycerol 3-phosphate (14-methyl-hexadecanoyl, anteiso-C17) -> 1,2-Dianteisoheptadecanoyl-sn-glycerol + phosphate | cytosol | 3.1.3.4 | - | -